Pathway: Penicillin and cephalosporin biosynthesis - Lysinibacillus sp. 2017
KEGG pathway lyz00311
Organism: Lysinibacillus sp. 2017 (Prokaryotes > Bacteria > Bacilli > Lysinibacillus)
The steps and any description are KEGG's general ones. This genome's genes are matched to them by orthology.
Class: Metabolism > Biosynthesis of other secondary metabolites

[Reactions]
* Penicillin => 6-Aminopenicillanate. Penicillin + H2O <=> Carboxylate + 6-Aminopenicillanate (R02170, EC 3.5.1.11). Catalysed by penicillin G amidase: DCE79_17060.
* Penicillin => Penicilloic acid. Penicillin + H2O <=> Penicilloic acid (R06363, EC 3.5.2.6). Catalysed by beta-lactamase class A: DCE79_11970.
